CoA synthesis in Pseudomonas fluorescens SBW25
Subsystem of AGORA2 Pseudomonas fluorescens SBW25, a genome-scale metabolic model of Pseudomonas fluorescens SBW25, version 2.01. It holds 12 reactions and 11 genes.
Reactions are grouped by the subsystem they have in other AGORA2 strains.

1. 3-methyl-2-oxobutanoate hydroxymethyltransferase, EC 2.1.2.11
   3-methyl-2-oxobutanoate + H2O + 5,10-Methylenetetrahydrofolate → 2-Dehydropantoate + 5,6,7,8-Tetrahydrofolate  (cytoplasm)
   Genes: 216595.4.5373.peg

2. 2-dehydropantoate 2-reductase, EC 1.1.1.169
   2-Dehydropantoate + H+ + NADPH → NADP+ + (R)-Pantoate  (cytoplasm)
   Genes: 216595.4.1929.peg or 216595.4.5062.peg

3. pantothenate synthase, EC 6.3.2.1
   beta-alanine + ATP + (R)-Pantoate → AMP + H+ + (R)-Pantothenate + Diphosphate  (cytoplasm)
   Genes: 216595.4.5374.peg

4. Pantothenate Kinase, EC 2.7.1.33
   ATP + (R)-Pantothenate → D-4-Phosphopantothenate + ADP + H+  (cytoplasm)
   Genes: 216595.4.5665_9.peg

5. Phosphopantothenate-Cysteine Ligase, EC 6.3.2.-, 6.3.2.5
   D-4-Phosphopantothenate + ATP + L-cysteine → N-((R)-4-Phosphopantothenoyl)-L-cysteine + AMP + H+ + Diphosphate  (cytoplasm)
   Genes: PFLU_RS29450

6. Phosphopantothenoylcysteine Decarboxylase, EC 4.1.1.36
   N-((R)-4-Phosphopantothenoyl)-L-cysteine + H+ → CO2 + Pantetheine 4-phosphate  (cytoplasm)
   Genes: 216595.4.6105.peg

7. Phosphopantetheine Adenylyltransferase (Ec 2.7.7.3)
   ATP + H+ + Pantetheine 4-phosphate → Dephospho-CoA + Diphosphate  (cytoplasm)
   Genes: 216595.4.5912_15.peg

8. Dephospho Coenzyme A Kinase, EC 2.7.1.24
   ATP + Dephospho-CoA → ADP + CoA + H+  (cytoplasm)
   Genes: 216595.4.1026_12.peg

9. ATP:Pantothenate 4-Phosphotransferase, EC 2.7.1.33
   ATP + pantetheine ⇌ ADP + H+ + Pantetheine 4-phosphate  (cytoplasm)
   Genes: 216595.4.5665_9.peg

10. (R)-4-Phosphopantothenate:L-Cysteine Ligase Ec:6.3.2.5
   D-4-Phosphopantothenate + CTP + L-cysteine → N-((R)-4-Phosphopantothenoyl)-L-cysteine + CMP + H+ + Diphosphate  (cytoplasm)
   Genes: 216595.4.6105.peg

11. acyl-carrier protein synthase, EC 2.7.8.7
   apoprotein + CoA → acyl carrier protein + H+ + adenosine 3,5-bismonophosphate(4-)  (cytoplasm)
   Genes: PFLU_RS23140

12. [acyl-carrier-protein] phosphodiesterase, EC 3.1.4.14
   acyl carrier protein + H2O → apoprotein + H+ + Pantetheine 4-phosphate  (cytoplasm)
   Genes: PFLU_RS06860

Genes: PFLU_RS23140, PFLU_RS06860, 216595.4.1026_12.peg, 216595.4.1929.peg, 216595.4.5062.peg, 216595.4.5373.peg, 216595.4.5374.peg, 216595.4.5665_9.peg, 216595.4.6105.peg, PFLU_RS29450, 216595.4.5912_15.peg